A. niger genome-scale model (spabinger/memosys): Gentisate pathway
Organism: Saccharomyces cerevisiae
5 reactions.

1. Homogentisate monooxidase, EC 1.13.12.-
   Homogentisate + Oxygen → CO2 + Gentisate aldehyde + H2O  (cytoplasm)

2. r271, EC 1.2.3.1
   Gentisate aldehyde + H2O + Oxygen → Gentisate + Hydrogen peroxide  (cytoplasm)

3. gentisate 1,2-dioxygenase, EC 1.13.11.4
   Gentisate + Oxygen ⇌ 3-maleylpyruvate  (cytoplasm)

4. maleylpyruvate isomerase, EC 5.2.1.4
   3-maleylpyruvate ⇌ 3-fumarylpyruvate  (cytoplasm)

5. acylpyruvate hydrolase, EC 3.7.1.5
   3-fumarylpyruvate + H2O ⇌ Fumarate + Pyruvate  (cytoplasm)